Porphyrin metabolism - Helicobacter pylori oki128
KEGG pathway hpyd00860
Organism: Helicobacter pylori oki128 (Prokaryotes > Bacteria > Campylobacterota > Helicobacter)
Projected from a reference pathway through KEGG orthologs, so not all of it need apply to this organism.
Class: Metabolism > Metabolism of cofactors and vitamins

## Heme biosynthesis, plants and bacteria, glutamate => heme (module M00121, complete in this genome)
(1) L-Glutamate => L-Glutamyl-tRNA(Glu). tRNA(Glu) + L-Glutamate + ATP <=> L-Glutamyl-tRNA(Glu) + Diphosphate + AMP (R05578, EC 6.1.1.17). Catalysed by glutamyl-tRNA synthetase: HPOKI128_02365.
(2) L-Glutamyl-tRNA(Glu) => (S)-4-Amino-5-oxopentanoate. L-Glutamyl-tRNA(Glu) + NADPH + H+ <=> (S)-4-Amino-5-oxopentanoate + tRNA(Glu) + NADP+ (R04109, EC 1.2.1.70). Catalysed by glutamyl-tRNA reductase: HPOKI128_01315.
(3) (S)-4-Amino-5-oxopentanoate => 5-Aminolevulinate. 5-Aminolevulinate <=> (S)-4-Amino-5-oxopentanoate (R02272, EC 5.4.3.8). Catalysed by glutamate-1-semialdehyde 2,1-aminomutase: HPOKI128_01655.
(4) 5-Aminolevulinate => Porphobilinogen. 2 5-Aminolevulinate <=> Porphobilinogen + 2 H2O (R00036, EC 4.2.1.24). Catalysed by porphobilinogen synthase: HPOKI128_00905.
(5) Porphobilinogen => Hydroxymethylbilane. 4 Porphobilinogen + H2O <=> Hydroxymethylbilane + 4 Ammonia (R00084, EC 2.5.1.61). Catalysed by hydroxymethylbilane synthase: HPOKI128_01305.
(6) Hydroxymethylbilane => Uroporphyrinogen III. Hydroxymethylbilane <=> Uroporphyrinogen III + H2O (R03165, EC 4.2.1.75). Catalysed by uroporphyrinogen-III synthase: HPOKI128_05880.
(7) Uroporphyrinogen III => Coproporphyrinogen III. Uroporphyrinogen III <=> Coproporphyrinogen III + 4 CO2 (R03197, EC 4.1.1.37). Catalysed by uroporphyrinogen decarboxylase: HPOKI128_02885.
(8) Coproporphyrinogen III => Protoporphyrinogen IX. Coproporphyrinogen III + 2 S-Adenosyl-L-methionine <=> Protoporphyrinogen IX + 2 CO2 + 2 L-Methionine + 2 5'-Deoxyadenosine (R06895, EC 1.3.98.3). Catalysed by oxygen-independent coproporphyrinogen III oxidase: HPOKI128_03175.
(9) Protoporphyrinogen IX => Protoporphyrin. Protoporphyrinogen IX + 3 Acceptor <=> Protoporphyrin + 3 Reduced acceptor (R12605, EC 1.3.99.-). Catalysed by protoporphyrinogen IX oxidase: HPOKI128_06575.
(10) Protoporphyrin => Heme. Protoporphyrin + Fe2+ <=> Heme + 2 H+ (R00310, EC 4.98.1.1). Catalysed by protoporphyrin/coproporphyrin ferrochelatase: HPOKI128_05075.

## Further reactions
Coproporphyrin III => Fe-coproporphyrin III. Fe-coproporphyrin III + 2 H+ <=> Coproporphyrin III + Fe2+ (R11329, EC 4.99.1.9). Catalysed by protoporphyrin/coproporphyrin ferrochelatase: HPOKI128_05075.
Uroporphyrinogen I => Coproporphyrinogen I. Uroporphyrinogen I <=> Coproporphyrinogen I + 4 CO2 (R04972, EC 4.1.1.37). Catalysed by uroporphyrinogen decarboxylase: HPOKI128_02885.
Heme => Biliverdin-IX-delta + Fe2+. Heme + 3 Reduced acceptor + 3 Oxygen <=> Biliverdin-IX-delta + CO + Fe2+ + 3 Acceptor + 3 H2O (R11816, EC 1.14.99.58). Catalysed by heme oxygenase (biliverdin-IX-beta and delta-forming): HPOKI128_01695.
Heme => Biliverdin-IX-beta + Fe2+. Heme + 3 Reduced acceptor + 3 Oxygen <=> Biliverdin-IX-beta + CO + Fe2+ + 3 Acceptor + 3 H2O (R11817, EC 1.14.99.58). Catalysed by heme oxygenase (biliverdin-IX-beta and delta-forming): HPOKI128_01695.

## Modules complete in this genome
Heme biosynthesis, plants and bacteria, glutamate => heme (M00121)
